One subsystem of AGORA2 Enterococcus faecalis UAA907, a genome-scale metabolic model of Enterococcus faecalis UAA907, version 2.01: 3 reactions and 2 genes.

1. acetolactate decarboxylase, EC 4.1.1.5
   (S)-2-Acetolactate + proton → (R)-Acetoin + Carbon dioxide  (cytosol)
   Genes: SCS_RS09370

2. acetoin dehydrogenase complex, EC 2.3.1.190
   (R)-Acetoin + Coenzyme A + Nicotinamide adenine dinucleotide ⇌ Acetaldehyde + Acetyl-CoA + proton + Nicotinamide adenine dinucleotide - reduced  (cytosol)

3. Butyrate kinase, reversible, EC 2.7.2.7
   ATP + Butyrate ⇌ ADP + Butanoyl phosphate  (cytosol)
   Genes: SCS_RS11525

Genes: SCS_RS09370, SCS_RS11525

Subsystem: Butanoate metabolism